test_model (Toepfer-Lab/cobramod): Exchange and demand reactions
Organism: Escherichia coli str. K-12 substr. MG1655
22 reactions.

Boundary reactions, extracellular, leaves the system: Acetate; Acetaldehyde; 2-Oxoglutarate; Ethanol; Formate; D-Fructose; Fumarate; L-Glutamine; L-Glutamate; D-Lactate; L-Malate; Pyruvate; Succinate.

Boundary reactions, extracellular, both ways: CO2; D-Glucose; H+; H2O; Ammonium; O2; Phosphate.

Boundary reactions, cytosol, both ways: formate; H2.